1407462.3 (emmamglass/PATHGENN): D-Glutamine and D-glutamate metabolism
Organism: Helicobacter pylori BM012A
3 reactions and 3 genes.
The model file names no subsystems; reactions are grouped by the subsystem or pathway that their identifiers have in BiGG, VMH, KEGG or MetaCyc, so a group may be only a fragment of its pathway.
The model names genes by KEGG entries, such as heb:U063_0927. These are probably homologs, not this organism's own genes.

1. UDP-N-acetylmuramate:L-alanine ligase (ADP-forming), EC 6.3.2.8
   ATP + L-Alanine + UDP-MurNAc => UDP-N-acetylmuramoyl-L-alanine + ADP + Phosphate + H+  (cytosol)
   Genes: heb:U063_0927

2. UDP-N-acetylmuramoyl-L-alanine:D-glutamate ligase(ADP-forming), EC 6.3.2.9
   D-Glutamate + UDP-N-acetylmuramoyl-L-alanine + ATP => UDP-N-acetylmuramoyl-L-alanyl-D-glutamate + ADP + Phosphate + H+  (cytosol)
   Genes: heb:U063_0802

3. Glutamate Racemase, EC 5.1.1.3
   L-Glutamate <=> D-Glutamate  (cytosol)
   Genes: heb:U063_0856

Genes: heb:U063_0927, heb:U063_0802, heb:U063_0856